EMBL GEMs Dermacoccus nishinomiyaensis M25: Transport, Outer Membrane Porin
Organism: Dermacoccus nishinomiyaensis M25
44 reactions.
The model file names no subsystems; reactions are grouped by the subsystem or pathway that their identifiers have in BiGG, VMH, KEGG or MetaCyc, so a group may be only a fragment of its pathway.

1. LalaDgluMdap (tripeptide) transport via diffusion (extracellular to periplasm)
   L-alanine-D-glutamate-meso-2,6-diaminoheptanedioate [extracellular space] ⇌ L-alanine-D-glutamate-meso-2,6-diaminoheptanedioate [periplasm]

2. LalaDgluMdapDala (pentapeptide) transport via diffusion (extracellular to periplasm)
   L-alanine-D-glutamate-meso-2,6-diaminoheptanedioate-D-alanine [extracellular space] ⇌ L-alanine-D-glutamate-meso-2,6-diaminoheptanedioate-D-alanine [periplasm]

3. 4-aminobutyrate transport via diffusion (extracellular to periplasm)
   4-Aminobutanoate [extracellular space] ⇌ 4-Aminobutanoate [periplasm]

4. Agmatine transport via diffusion (extracellular to periplasm)
   Agmatine [extracellular space] ⇌ Agmatine [periplasm]

5. Alpha-ketoglutarate transport via diffusion (extracellular to periplasm)
   2-Oxoglutarate [extracellular space] ⇌ 2-Oxoglutarate [periplasm]

6. L-alanine transport via diffusion (extracellular to periplasm)
   L-Alanine [extracellular space] ⇌ L-Alanine [periplasm]

7. GlcNAc-anhMurNAc transport via diffusion (extracellular to periplasm)
   N-Acetyl-D-glucosamine(anhydrous)N-Acetylmuramic acid [extracellular space] ⇌ N-Acetyl-D-glucosamine(anhydrous)N-Acetylmuramic acid [periplasm]

8. Arsenite transport via diffusion (extracellular to periplasm)
   Arsenite [extracellular space] ⇌ Arsenite [periplasm]

9. Beta-alanine transport via diffusion (extracellular to periplasm)
   Beta-Alanine [extracellular space] ⇌ Beta-Alanine [periplasm]

10. Butanesulfonate transport via diffusion (extracellular to periplasm)
   Butanesulfonate [extracellular space] ⇌ Butanesulfonate [periplasm]

11. Calcium (Ca+2) transport via diffusion (extracellular to periplasm), EC 3.6.3.8
   Calcium [extracellular space] ⇌ Calcium [periplasm]

12. Cadmium (Cd+2) transport via diffusion (extracellular to periplasm)
   Cadmium [extracellular space] ⇌ Cadmium [periplasm]

13. Choline transport via diffusion (extracellular to periplasm)
   Choline [extracellular space] ⇌ Choline [periplasm]

14. Cobalt (Co+2) transport via diffusion (extracellular to periplasm)
   Co2+ [extracellular space] ⇌ Co2+ [periplasm]

15. L-carnitine transport via diffusion (extracellular to periplasm)
   L-Carnitine [extracellular space] ⇌ L-Carnitine [periplasm]

16. Copper (Cu+2) transport via diffusion (extracellular to periplasm)
   Cu2+ [extracellular space] ⇌ Cu2+ [periplasm]

17. L-cysteine transport via diffusion (extracellular to periplasm)
   L-Cysteine [extracellular space] ⇌ L-Cysteine [periplasm]

18. Decanoate transport via diffusion (extracellular to periplasm)
   Decanoate (n-C10:0) [extracellular space] ⇌ Decanoate (n-C10:0) [periplasm]

19. D-lactate transport via diffusion (extracellular to periplasm)
   D-Lactate [extracellular space] ⇌ D-Lactate [periplasm]

20. D-serine transport via diffusion (extracellular to periplasm)
   D-Serine [extracellular space] ⇌ D-Serine [periplasm]

21. Ethanesulfonate transport via diffusion (extracellular to periplasm)
   Ethanesulfonate [extracellular space] ⇌ Ethanesulfonate [periplasm]

22. Glycerophoglycerol transport via diffusion (extracellular to periplasm)
   Glycerophosphoglycerol [extracellular space] ⇌ Glycerophosphoglycerol [periplasm]

23. Glycine betaine transport via diffusion (extracellular to periplasm)
   Glycine betaine [extracellular space] ⇌ Glycine betaine [periplasm]

24. D-glycerate transport via diffusion (extracellular to periplasm)
   (R)-Glycerate [extracellular space] ⇌ (R)-Glycerate [periplasm]

25. Glycine transport via diffusion (extracellular to periplasm)
   Glycine [extracellular space] ⇌ Glycine [periplasm]

26. H2O transport via diffusion (extracellular to periplasm)
   H2O [extracellular space] ⇌ H2O [periplasm]
   Genes: none (spontaneous)

27. H2s transport via diffusion (extracellular to periplasm)
   Hydrogen sulfide [extracellular space] ⇌ Hydrogen sulfide [periplasm]

28. L-histidine transport via diffusion (extracellular to periplasm)
   L-Histidine [extracellular space] ⇌ L-Histidine [periplasm]

29. Inositol transport via diffusion (extracellular to periplasm)
   Myo-Inositol [extracellular space] ⇌ Myo-Inositol [periplasm]

30. Isethionate transport via diffusion (extracellular to periplasm)
   Isethionic acid [extracellular space] ⇌ Isethionic acid [periplasm]

31. Potassium transport via diffusion (extracellular to periplasm)
   Potassium [extracellular space] ⇌ Potassium [periplasm]

32. L-lactate transport via diffusion (extracellular to periplasm)
   L-Lactate [extracellular space] ⇌ L-Lactate [periplasm]

33. Magnesium (Mg+2) transport via diffusion (extracellular to periplasm)
   Magnesium [extracellular space] ⇌ Magnesium [periplasm]

34. Manganese (Mn+2) transport via diffusion (extracellular to periplasm)
   Mn2+ [extracellular space] ⇌ Mn2+ [periplasm]

35. Methanesulfonate transport via diffusion (extracellular to periplasm)
   Methanesulfonate [extracellular space] ⇌ Methanesulfonate [periplasm]

36. Ammonia transport via diffusion (extracellular to periplasm)
   Ammonium [extracellular space] ⇌ Ammonium [periplasm]
   Genes: none (spontaneous)

37. Nickel transport via diffusion (extracellular to periplasm)
   Nickel [extracellular space] ⇌ Nickel [periplasm]

38. Octanoate transport via diffusion (extracellular to periplasm)
   Octanoate (n-C8:0) [extracellular space] ⇌ Octanoate (n-C8:0) [periplasm]

39. Ribose transport via diffusion (extracellular to periplasm)
   D-Ribose [extracellular space] ⇌ D-Ribose [periplasm]

40. Sulfoaceate transport via diffusion (extracellular to periplasm)
   Sulfoacetate [extracellular space] ⇌ Sulfoacetate [periplasm]

41. D-tartrate transport via diffusion (extracellular to periplasm)
   D-tartrate [extracellular space] ⇌ D-tartrate [periplasm]

42. Taurine transport via diffusion (extracellular to periplasm)
   Taurine [extracellular space] ⇌ Taurine [periplasm]

43. Uracil transport via diffusion (extracellular to periplasm)
   Uracil [extracellular space] ⇌ Uracil [periplasm]

44. Zinc (Zn+2) transport via diffusion (extracellular to periplasm)
   Zinc [extracellular space] ⇌ Zinc [periplasm]